One subsystem of Klebsiella_pneumoniae_subsp._pneumoniae_HS11286_Metacyc (JunGeng/Microbiota-D3), a genome-scale metabolic model of Klebsiella pneumoniae subsp. pneumoniae HS11286: 8 reactions and 15 genes.

1. fumarase;fumarate hydratase;fumarase C;fumarase A;fumarase B, EC 4.2.1.2
   (S)-malate <=> fumarate + H2O  (system)
   Genes: KPHS_24200 or KPHS_24210 or KPHS_24530 or KPHS_31150

2. fumarate reductase, EC 1.3.5.4
   fumarate + MQH2 <=> Menaquinones + succinate  (system)
   Genes: KPHS_03970 or KPHS_03980 or KPHS_03990 or KPHS_04000

3. succinyl-CoA synthetase (ADP-forming);succinate-CoA ligase;Succinyl-CoA ligase;succinyl-CoA ligase, EC 6.2.1.5
   ATP + CoA + succinate <=> ADP + phosphate + succinyl-CoA  (system)
   Genes: KPHS_15710 or KPHS_15720

4. citrate hydro-lyase;citrate dehydratase;citrate hydro-lyase (cis-aconitate-forming);aconitase;aconitate hydratase;Cytoplasmic aconitate hydratase
   citrate <=> cis-aconitate + H2O  (system)
   Genes: KPHS_08450 or KPHS_21790

5. D-threo-isocitrate hydro-lyase (cis-aconitate-forming);aconitate hydratase;aconitase
   cis-aconitate + H2O <=> D-threo-isocitrate  (system)
   Genes: KPHS_21790

6. phosphoenolpyruvate synthetase;pyruvate, water dikinase, EC 2.7.9.2
   ATP + pyruvate + H2O <=> AMP + phosphoenolpyruvate + 2 H+ + phosphate  (system)
   Genes: KPHS_31520

7. phosphoenolpyruvate carboxylase, EC 4.1.1.31
   hydrogencarbonate + phosphoenolpyruvate => oxaloacetate + phosphate  (system)
   Genes: KPHS_00980

8. malate dehydrogenase;malate dehydrogenase (NAD-linked);malate dehydrogenase (NAD), EC 1.1.1.37
   (S)-malate + NAD+ <=> NADH + oxaloacetate + H+  (system)
   Genes: KPHS_47750

Genes: KPHS_24200, KPHS_24210, KPHS_24530, KPHS_31150, KPHS_21790, KPHS_08450, KPHS_03970, KPHS_03980, KPHS_03990, KPHS_04000, KPHS_15710, KPHS_15720, KPHS_31520, KPHS_00980, KPHS_47750

Subsystem: reductive TCA cycle I